Ascorbate and aldarate metabolism in an organism or community that the file does not name
Subsystem of Longilinea_sp (FreilichLab/Supplementary_methanogenesis), a genome-scale metabolic model of an organism or community that the file does not name. It holds 3 reactions and 4 genes.
The model file names no subsystems; reactions are grouped by the subsystem or pathway that their identifiers have in BiGG, VMH, KEGG or MetaCyc, so a group may be only a fragment of its pathway.

reaction | equation | compartment | EC | gene rule | PMID
rxn07493_c0: rxn07493 | Phosphate + H+ + GDP-L-galactose <=> L-Galactose 1-phosphate + GDP | cytosol_0 | 2.7.7.-, 2.7.7.69 | fig_6666666_929602_peg_2932 | -
rxn01633_c0: 2-Dehydro-3-deoxy-L-arabinonate hydro-lyase | 2-Dehydro-3-deoxy-L-pentonate => 2,5-Dioxopentanoate + H2O | cytosol_0 | 4.2.1.141, 4.2.1.43 | fig_6666666_929602_peg_1867 or fig_6666666_929602_peg_1426 | -
rxn03887_c0: galactarate hydro lyase 5 dehydro 4 deoxy D glucarate forming | D-Mucic acid => H2O + 5-Dehydro-4-deoxy-D-glucarate | cytosol_0 | 4.2.1.42 | fig_6666666_929602_peg_844 | -